P1_G3 (Mvgnu/glyclact): Aromatic Acid Breakdown
Organism: an organism or community that the file does not name
4 reactions and 6 genes.
The model file names no subsystems; reactions are grouped by the subsystem or pathway that their identifiers have in BiGG, VMH, KEGG or MetaCyc, so a group may be only a fragment of its pathway.

- 3 Hydroxyphenylacetic acid C8H8O3 [periplasm] + H+ [periplasm] -> 3 Hydroxyphenylacetic acid C8H8O3 [cytosol] + H+ [cytosol]. HPA permease, encoded by IHANNKHC_03868. MetaNetX MNXR94898.
- 3 Hydroxyphenylacetic acid C8H8O3 + H+ + NADH + O2 -> 3-4-Dihydroxyphenylacetate + H2O + NAD+ in the cytosol. HPA monooxygenase (EC 1.14.13.3, 1.14.14.9), encoded by IHANNKHC_03865 or (IHANNKHC_03865 and IHANNKHC_03866). KEGG R03299; MetaNetX MNXR94899.
- 5-Carboxy-2-oxohept-3-enedioate + H+ -> 2-Hydroxyhepta-2-4-dienedioate + CO2 in the cytosol. OPET decarboxylase, encoded by IHANNKHC_03874. MetaNetX MNXR142617.
- Phenylacetic acid [extracellular space] <-> Phenylacetic acid [periplasm]. Phenylacetic acid transport via outer membrane porin, encoded by IHANNKHC_00311 or IHANNKHC_02286. MetaNetX MNXR102320.